One subsystem of iCN718 (mtefagh/sparseQFCA.jl), a genome-scale metabolic model of Acinetobacter baumannii AYE: 4 reactions and 9 genes.
The model file names no subsystems; reactions are grouped by the subsystem or pathway that their identifiers have in BiGG, VMH, KEGG or MetaCyc, so a group may be only a fragment of its pathway.

reaction | equation | compartment | EC | gene rule | PMID
Glucose-1-phosphate thymidylyltransferase | DTTP C10H13N2O14P3 + D-Glucose 1-phosphate + 2 H+ + NADPH → DTDP-L-rhamnose + H2O + NADP+ + Diphosphate | cytosol | 2.7.7.24 | - | -
Glutamate racemase | D-Glutamate ⇌ L-Glutamate | cytosol | 5.1.1.3 | ABAYE_RS16885 | -
Glucosamine-1-phosphate N-acetyltransferase | Acetyl-CoA + D-Fructose 6-phosphate + L-Glutamine + UTP C9H11N2O15P3 → CoA + L-Glutamate + Diphosphate + UDP-N-acetyl-D-glucosamine | cytosol | 2.3.1.157, 2.3.1.4 | ABAYE_RS00995 and ABAYE_RS00990 and ABAYE_RS01360 and ABAYE_RS00995 | -
Ethanolamine ammonia-lyase | 37.3563 H+ [extracellular space] + 0.0946973 Indole [cytosol] + 17.5484 5-Phospho-alpha-D-ribose 1-diphosphate [cytosol] + 0.0946973 L-Serine [cytosol] + 17.5484 Uracil [cytosol] + 36.3563 L-Valine [extracellular space] + 2.36658e-30 D-Xylose [extracellular space] → Acetaldehyde [cytosol] + 0.0946973 H2O [cytosol] + 37.3563 H+ [cytosol] + Ammonium [cytosol] + 17.5484 Diphosphate [cytosol] + 0.0946973 L-Tryptophan [cytosol] + 17.5484 UMP C9H11N2O9P [cytosol] + 36.3563 L-Valine [cytosol] + 2.36658e-30 D-Xylulose 5-phosphate [cytosol] | several | 4.3.1.7 | ABAYE_RS07670 and ABAYE_RS07675 and ABAYE_RS10020 and ABAYE_RS15190 and ABAYE_RS08425 | -

Genes: ABAYE_RS16885, ABAYE_RS00995, ABAYE_RS00990, ABAYE_RS01360, ABAYE_RS07670, ABAYE_RS07675, ABAYE_RS10020, ABAYE_RS15190, ABAYE_RS08425

Subsystem: Cell Envelope Biosynthesis